Path2Models BMID000000142128: Valine, leucine and isoleucine biosynthesis
Organism: Chlamydia psittaci 01DC12
7 reactions and 1 gene.
The model assigns no subsystems; reactions are grouped by the KEGG pathway of their KEGG reaction, so a group may be only a fragment of its pathway. Arrows are two-way because the pipeline did not curate directions.

1. L-Valine:pyruvate aminotransferase, EC 2.6.1.66
   3-methyl-2-oxobutanoate + L-alanine zwitterion <-> L-valine zwitterion + pyruvate  (intracellular)
   Genes: BN356_8341

2. L-Valine:NAD+ oxidoreductase(deaminating), EC 1.4.1.23, 1.4.1.9
   H(+) + NADH(2-) + NH4(+) + 3-methyl-2-oxobutanoate <-> L-valine zwitterion + H2O + NAD(+)  (intracellular)
   Genes: BN356_8341

3. L-leucine:NAD+ oxidoreductase (deaminating), EC 1.4.1.9
   H(+) + NADH(2-) + NH4(+) + 4-methyl-2-oxopentanoate <-> L-leucine zwitterion + H2O + NAD(+)  (intracellular)
   Genes: BN356_8341

4. L-Leucine:2-oxoglutarate aminotransferase, EC 2.6.1.42, 2.6.1.6, 2.6.1.67
   4-methyl-2-oxopentanoate + L-glutamate <-> L-leucine zwitterion + 2-oxoglutarate  (intracellular)
   Genes: BN356_8341

5. L-Valine:2-oxoglutarate aminotransferase, EC 2.6.1.42, 2.6.1.6
   3-methyl-2-oxobutanoate + L-glutamate <-> L-valine zwitterion + 2-oxoglutarate  (intracellular)
   Genes: BN356_8341

6. L-Isoleucine:2-oxoglutarate aminotransferase, EC 2.6.1.42, 2.6.1.67
   2-oxoglutarate + L-isoleucine zwitterion <-> (S)-3-methyl-2-oxovalerate + L-glutamate  (intracellular)
   Genes: BN356_8341

7. L-Isoleucine:NAD+ oxidoreductase(deaminating), EC 1.4.1.9
   H2O + L-isoleucine zwitterion + NAD(+) <-> H(+) + NADH(2-) + NH4(+) + (S)-3-methyl-2-oxovalerate  (intracellular)
   Genes: BN356_8341